Pathway: Sulfur cycle - Olleya aquimaris
KEGG pathway oaq01320
Organism: Olleya aquimaris (Prokaryotes > Bacteria > Bacteroidota > Olleya)
Derived from the reference map by orthology, which does not show that the pathway is active here.
Class: Pathway map

Assimilatory sulfate reduction, sulfate => H2S (module M00176, partly present):
1. Sulfate => Adenylyl sulfate. ATP + Sulfate <=> Diphosphate + Adenylyl sulfate (R00529, EC 2.7.7.4). Catalysed by sulfate adenylyltransferase subunit 1: DZC78_12770; sulfate adenylyltransferase subunit 2: cysD (DZC78_12765).
2. Adenylyl sulfate => 3'-Phosphoadenylyl sulfate. Reaction R00509. No gene is listed for this step.
3. 3'-Phosphoadenylyl sulfate => Sulfite. Thioredoxin + 3'-Phosphoadenylyl sulfate <=> Thioredoxin disulfide + Sulfite + Adenosine 3',5'-bisphosphate (R02021, EC 1.8.4.8). Catalysed by phosphoadenosine phosphosulfate reductase: DZC78_12760.
4. Sulfite => Hydrogen sulfide. Hydrogen sulfide + 3 NADP+ + 3 H2O <=> Sulfite + 3 NADPH + 3 H+ (R00858, EC 1.8.1.2). Catalysed by sulfite reductase (NADPH) flavoprotein alpha-component: DZC78_09295. Alternatively: Hydrogen sulfide + 6 Oxidized ferredoxin + 3 H2O <=> Sulfite + 6 Reduced ferredoxin + 6 H+ (R00859, EC 1.8.7.1). Catalysed by sulfite reductase (ferredoxin): DZC78_12775.
